AGORA2 Escherichia coli KTE231: genome-scale metabolic model of Escherichia coli KTE231 (version 2.01)
AGORA2 reconstructs the metabolism of human-associated microbes: drafts from KBase/ModelSEED refined with the DEMETER pipeline (Heinken et al. 2023, PMID 36658342).

The model has 3600 reactions, 3127 metabolites and 1413 genes. Metabolites by compartment: cytosol 2007, extracellular space 560, periplasm 560.

Subsystems (reactions, genes):
- Transport, periplasmatic: 1151, 0
- Exchange/demand reaction: 581, 118
- Glycerophospholipid metabolism: 204, 74
- Drug metabolism: 185, 4
- Fatty acid synthesis: 132, 13
- Nucleotide interconversion: 86, 74
- Arginine and proline metabolism: 46, 68
- Reactions with no subsystem: 41, 20
- Cell wall biosynthesis: 40, 40
- Glycolysis/gluconeogenesis: 36, 65
- Xenobiotics metabolism: 35, 42
- Pyruvate metabolism: 34, 67
- Phenylalanine metabolism: 33, 39
- Valine, leucine, and isoleucine metabolism: 32, 37
- Pentose phosphate pathway: 31, 45
- Pentose and glucuronate interconversions: 30, 50
- Methionine and cysteine metabolism: 30, 41
- Fructose and mannose metabolism: 30, 58
- Lipopolysaccharide biosynthesis: 30, 33
- Folate metabolism: 29, 33
- Ubiquinone and other terpenoid-quinone biosynthesis: 28, 18
- Citric acid cycle: 26, 40
- Starch and sucrose metabolism: 24, 32
- Flavonoid, isoflavonoid, and polyphenol metabolism: 23, 21
- Pyrimidine synthesis: 23, 21
- Glyoxylate and dicarboxylate metabolism: 21, 43
- Lysine metabolism: 21, 24
- Vitamin B12 metabolism: 21, 16
- Glycine, serine, alanine, and threonine metabolism: 21, 38
- Fatty acid oxidation: 20, 23
- NAD metabolism: 20, 28
- Terpenoid backbone biosynthesis: 20, 16
- Tryptophan metabolism: 18, 28
- Aminosugar metabolism: 18, 31
- Peptide metabolism: 18, 10
- Propanoate metabolism: 17, 33
- Biotin metabolism: 17, 11
- Purine catabolism: 17, 24
- Histidine metabolism: 17, 20
- Pyrimidine catabolism: 16, 19
- Miscellaneous: 16, 29
- Vitamin B2 metabolism: 16, 21
- Vitamin B6 metabolism: 15, 19
- Thiamine metabolism: 15, 22
- Galactose metabolism: 15, 22
- Sulfur metabolism: 14, 20
- CoA synthesis: 13, 11
- Purine synthesis: 13, 14
- Sphingolipid metabolism: 13, 8
- Alanine and aspartate metabolism: 13, 20
- Glutathione metabolism: 12, 23
- Glutamate metabolism: 12, 26
- Inositol phosphate metabolism: 11, 10
- Tyrosine metabolism: 9, 19
- Urea cycle: 9, 17
- Heme synthesis: 9, 11
- Ascorbate and aldarate metabolism: 8, 13
- Butanoate metabolism: 8, 9
- Beta-alanine metabolism: 8, 18
- N-glycan degradation: 8, 8
- Nitrogen metabolism: 7, 6
- Methane metabolism: 6, 7
- Bile acid metabolism: 6, 2
- Plant polysaccharide degradation: 6, 5
- Nucleotide sugar metabolism: 6, 18
- Others: 6, 8
- Cholesterol metabolism: 5, 4
- O-glycan degradation: 5, 2
- Unassigned: 5, 8
- Benzoate degradation: 4, 4
- Aminobenzoate degradation: 4, 6
- Nucleotide salvage pathway: 4, 6
- Phenylpropanoid biosynthesis: 4, 2
- Squalene and cholesterol synthesis: 4, 7
- Geraniol degradation: 4, 9
- Vitamin A metabolism: 4, 12
- Fluorobenzoate degradation: 3, 1
- Tetrahydrobiopterin metabolism: 3, 2
- Fatty acid biosynthesis: 3, 2
- Taurine and hypotaurine metabolism: 3, 7
- ROS detoxification: 3, 8
- Zeatin biosynthesis: 2, 2
- Toluene degradation: 2, 3
- Atrazine degradation: 2, 2
- Oxidative phosphorylation: 2, 3
- Steroid metabolism: 2, 4
- Biosynthesis of siderophore group nonribosomal peptides: 2, 4
- Polyketide sugar unit biosynthesis: 2, 2
- Primary amine metabolism: 2, 2
- Diterpenoid biosynthesis: 2, 1
- tRNA Charging: 2, 3
- Bile acid synthesis: 2, 10
- Histone phosphorylation: 2, 5
- Limonene and pinene degradation: 2, 3
- Naphthalene degradation: 2, 4
- CoA catabolism: 2, 3
- Isoquinoline alkaloid biosynthesis: 2, 2
- Selenoamino acid metabolism: 2, 5
- Carbon fixation pathways in prokaryotes: 1, 4
- Glycine, serine and threonine metabolism: 1, 1
- Transport, extracellular: 1, 0
- C5-branched dibasic acid metabolism: 1, 2
- Nicotine degradation: 1, 1
- Heparan sulfate degradation: 1, 1
- Glycosphingolipid metabolism: 1, 2
- Arachidonic acid metabolism: 1, 2
- D-Arginine and D-ornithine metabolism: 1, 2
- Cyanoamino acid metabolism: 1, 4
- Lipoate metabolism: 1, 2
- Carbon fixation in photosynthetic organisms: 1, 1